1403338.3 (emmamglass/PATHGENN): Monoterpenoid biosynthesis
Organism: Porphyromonas gingivalis A7A1-28
3 reactions and 1 gene.
The model file names no subsystems; reactions are grouped by the subsystem or pathway that their identifiers have in BiGG, VMH, KEGG or MetaCyc, so a group may be only a fragment of its pathway.

1. (-)-Limonene,NADPH:oxygen oxidoreductase (6-hydroxylating), EC 1.14.13.48
   Limonene + NADPH + O2 + H+ => (-)-trans-Carveol + H2O + NADP  (cytosol)
   Genes: ag:AAC25032

2. Carveol Dehydrogenase, EC 1.1.1.243
   NADP + (-)-trans-Carveol <=> Carvol + NADPH + H+  (cytosol)
   Genes: ag:AAC25032

3. (-)-Limonene,NADPH:oxygen oxidoreductase (7-hydroxylating), EC 1.14.13.49
   NADPH + O2 + H+ + Limonene => Perillyl alcohol + H2O + NADP  (cytosol)
   Genes: ag:AAC25032